1,3-propanediol biosynthesis (engineered) in an organism or community that the file does not name
Subsystem of filtered-Reactions.tbl (DriesClose/Validation-PaRMMoSaHN), a genome-scale metabolic model of an organism or community that the file does not name. It holds 28 reactions and 9 genes.

1. D-glucose-6-phosphate aldose-ketose-isomerase (rxn00558_c0), EC 5.3.1.9
   D-glucose-6-phosphate ⇌ D-fructose-6-phosphate  (cytosol)
   Genes: HFBJIN_01820
   KEGG R00771; MetaNetX MNXR106678

2. ATP:D-fructose-6-phosphate 1-phosphotransferase (rxn00545_c0), EC 2.7.1.11
   ATP + D-fructose-6-phosphate → H+ + ADP + D-fructose-1,6-bisphosphate  (cytosol)
   Genes: HFBJIN_05430 or HFBJIN_24675
   KEGG R00756; MetaNetX MNXR106666

3. D-fructose-1,6-bisphosphate D-glyceraldehyde-3-phosphate-lyase (glycerone-phosphate-forming) (rxn00786_c0), EC 4.1.2.13, 4.1.2.7
   D-fructose-1,6-bisphosphate ⇌ Glycerone-phosphate + Glyceraldehyde3-phosphate  (cytosol)
   Genes: HFBJIN_09820 or HFBJIN_15810
   KEGG R01068; MetaNetX MNXR99459

4. sn-Glycerol-3-phosphate:NAD+ 2-oxidoreductase (rxn00611_c0), EC 1.1.1.8
   H+ + NADH + Glycerone-phosphate → NAD + Glycerol-3-phosphate  (cytosol)
   Genes: HFBJIN_06405
   KEGG R00842; MetaNetX MNXR99876

5. Sedoheptulose 1,7-bisphosphate D-glyceraldehyde-3-phosphate-lyase (rxn01334_c0), EC 4.1.2.13, 4.1.2.7
   Sedoheptulose 1,7-bisphosphate ⇌ Glycerone-phosphate + D-Erythrose4-phosphate  (cytosol)
   Genes: HFBJIN_09820 or HFBJIN_15810
   KEGG R01829; MetaNetX MNXR99461

6. D-Fructose 1-phosphate D-glyceraldehyde-3-phosphate-lyase (rxn01870_c0), EC 4.1.2.13, 4.1.2.7
   D-fructose-1-phosphate ⇌ Glycerone-phosphate + D-Glyceraldehyde  (cytosol)
   Genes: HFBJIN_09820 or HFBJIN_15810
   KEGG R02568; MetaNetX MNXR99460

7. beta-D-fructose-1,6-bisphosphate D-glyceraldehyde-3-phosphate-lyase (glycerone-phosphate-forming) (rxn15116_c0), EC 4.1.2.13, 4.1.2.7
   1,6-di-O-phosphonato-beta-D-fructofuranose ⇌ Glycerone-phosphate + Glyceraldehyde3-phosphate  (cytosol)
   Genes: HFBJIN_09820 or HFBJIN_15810

8. CTP:D-fructose-6-phosphate 1-phosphotransferase (rxn00554_c0), EC 2.7.1.11
   CTP + D-fructose-6-phosphate → H+ + CDP + D-fructose-1,6-bisphosphate  (cytosol)
   Genes: HFBJIN_05430 or HFBJIN_24675
   KEGG R00767; MetaNetX MNXR106674

9. UTP:D-fructose-6-phosphate 1-phosphotransferase (rxn00556_c0), EC 2.7.1.11
   UTP + D-fructose-6-phosphate → H+ + UDP + D-fructose-1,6-bisphosphate  (cytosol)
   Genes: HFBJIN_05430 or HFBJIN_24675
   KEGG R00769; MetaNetX MNXR106676

10. ITP:D-fructose-6-phosphate 1-phosphotransferase (rxn00557_c0), EC 2.7.1.11
   ITP + D-fructose-6-phosphate → H+ + IDP + D-fructose-1,6-bisphosphate  (cytosol)
   Genes: HFBJIN_05430 or HFBJIN_24675
   KEGG R00770; MetaNetX MNXR106677

11. beta-D-Glucose 6-phosphate ketol-isomerase (rxn02380_c0), EC 5.3.1.9
   beta-D-Glucose 6-phosphate ⇌ D-fructose-6-phosphate  (cytosol)
   Genes: HFBJIN_01820

12. glycerol hydro-lyase (3-hydroxypropanal-forming) (rxn00768_c0), EC 4.2.1.30
   Glycerol → H2O + 3-Hydroxypropanal  (cytosol)
   Genes: HFBJIN_01690 or HFBJIN_03950
   KEGG R01047; MetaNetX MNXR100324

13. Glycerol hydro-lyase (rxn00769_c0), EC 4.2.1.30
   Glycerol → H2O + Lactaldehyde  (cytosol)
   Genes: HFBJIN_01690 or HFBJIN_03950

14. ATP:Sedoheptulose 7-phosphate 1-phosphotransferase (rxn01343_c0), EC 2.7.1.11
   ATP + Sedoheptulose7-phosphate → H+ + ADP + Sedoheptulose 1,7-bisphosphate  (cytosol)
   Genes: HFBJIN_05430 or HFBJIN_24675
   KEGG R01843; MetaNetX MNXR102510

15. CTP:Sedoheptulose 7-phosphate 1-phosphotransferase (rxn01346_c0), EC 2.7.1.11
   CTP + Sedoheptulose7-phosphate → H+ + CDP + Sedoheptulose 1,7-bisphosphate  (cytosol)
   Genes: HFBJIN_05430 or HFBJIN_24675

16. UTP:Sedoheptulose 7-phosphate 1-phosphotransferase (rxn01347_c0), EC 2.7.1.11
   UTP + Sedoheptulose7-phosphate → H+ + UDP + Sedoheptulose 1,7-bisphosphate  (cytosol)
   Genes: HFBJIN_05430 or HFBJIN_24675

17. ITP:Sedoheptulose 7-phosphate 1-phosphotransferase (rxn01348_c0), EC 2.7.1.11
   ITP + Sedoheptulose7-phosphate → H+ + IDP + Sedoheptulose 1,7-bisphosphate  (cytosol)
   Genes: HFBJIN_05430 or HFBJIN_24675

18. alpha-D-Glucose 6-phosphate ketol-isomerase (rxn01977_c0), EC 5.3.1.9
   D-glucose-6-phosphate ⇌ beta-D-Glucose 6-phosphate  (cytosol)
   Genes: HFBJIN_01820

19. ATP:D-tagatose-6-phosphate 1-phosphotransferase (rxn02314_c0), EC 2.7.1.11
   ATP + D-Tagatose 6-phosphate → H+ + ADP + D-Tagatose 1,6-biphosphate  (cytosol)
   Genes: HFBJIN_05430 or HFBJIN_09520 or HFBJIN_24675
   KEGG R03236; MetaNetX MNXR102509

20. CTP:D-Tagatose 6-phosphate 1-phosphotransferase (rxn02315_c0), EC 2.7.1.11
   CTP + D-Tagatose 6-phosphate → H+ + CDP + D-Tagatose 1,6-biphosphate  (cytosol)
   Genes: HFBJIN_05430 or HFBJIN_24675
   KEGG R03237; MetaNetX MNXR108039

21. UTP:D-Tagatose 6-phosphate 1-phosphotransferase (rxn02316_c0), EC 2.7.1.11
   UTP + D-Tagatose 6-phosphate → H+ + UDP + D-Tagatose 1,6-biphosphate  (cytosol)
   Genes: HFBJIN_05430 or HFBJIN_24675
   KEGG R03238; MetaNetX MNXR108040

22. ITP:D-Tagatose 6-phosphate 1-phosphotransferase (rxn02317_c0), EC 2.7.1.11
   ITP + D-Tagatose 6-phosphate → H+ + IDP + D-Tagatose 1,6-biphosphate  (cytosol)
   Genes: HFBJIN_05430 or HFBJIN_24675
   KEGG R03239; MetaNetX MNXR108041

23. Glycerol hydro-lyase (rxn15107_c0), EC 4.2.1.30
   Glycerol → H2O + D-Lactaldehyde  (cytosol)
   Genes: HFBJIN_01690 or HFBJIN_03950

24. alpha-D-Glucose 6-phosphate ketol-isomerase (rxn15364_c0), EC 5.3.1.9
   6-O-phosphonato-alpha-D-glucopyranose ⇌ 6-O-phosphonato-beta-D-fructofuranose  (cytosol)
   Genes: HFBJIN_01820

25. CTP:D-fructose-6-phosphate 1-phosphotransferase (rxn15063_c0), EC 2.7.1.11
   CTP + 6-O-phosphonato-beta-D-fructofuranose → H+ + CDP + 1,6-di-O-phosphonato-beta-D-fructofuranose  (cytosol)
   Genes: HFBJIN_05430 or HFBJIN_24675

26. UTP:D-fructose-6-phosphate 1-phosphotransferase (rxn15065_c0), EC 2.7.1.11
   UTP + 6-O-phosphonato-beta-D-fructofuranose → H+ + UDP + 1,6-di-O-phosphonato-beta-D-fructofuranose  (cytosol)
   Genes: HFBJIN_05430 or HFBJIN_24675

27. ITP:D-fructose-6-phosphate 1-phosphotransferase (rxn15066_c0), EC 2.7.1.11
   ITP + 6-O-phosphonato-beta-D-fructofuranose → H+ + IDP + 1,6-di-O-phosphonato-beta-D-fructofuranose  (cytosol)
   Genes: HFBJIN_05430 or HFBJIN_24675

28. ATP:D-fructose-6-phosphate 1-phosphotransferase (rxn15493_c0), EC 2.7.1.11
   ATP + 6-O-phosphonato-beta-D-fructofuranose → H+ + ADP + 1,6-di-O-phosphonato-beta-D-fructofuranose  (cytosol)
   Genes: HFBJIN_05430 or HFBJIN_24675

Genes: HFBJIN_05430, HFBJIN_24675, HFBJIN_01820, HFBJIN_06405, HFBJIN_01690, HFBJIN_03950, HFBJIN_09820, HFBJIN_15810, HFBJIN_09520